Pathway: Phenylalanine metabolism - Helicobacter pylori G27
KEGG pathway hpg00360
Organism: Helicobacter pylori G27 (Prokaryotes > Bacteria > Campylobacterota > Helicobacter)
Derived from the reference map by orthology, which does not show that the pathway is active here.
Class: Metabolism > Amino acid metabolism

[Reactions]
  Phenylpyruvate <=> L-Phenylalanine. L-Phenylalanine + 2-Oxoglutarate <=> Phenylpyruvate + L-Glutamate (R00694, EC 2.6.1.1). Catalysed by aspartate aminotransferase: HPG27_632.
  D-Phenylalanine => Phenylpyruvate. D-Phenylalanine + H2O + Quinone <=> Phenylpyruvate + Ammonia + Hydroquinone (R01374, EC 1.4.5.1). Catalysed by D-amino-acid dehydrogenase: HPG27_892.
  2-Phenylacetamide => Phenylacetic acid. 2-Phenylacetamide + H2O <=> Phenylacetic acid + Ammonia (R02540, EC 3.5.1.4). Catalysed by amidase: aimE (HPG27_273).
